One subsystem of B_producta (DriesClose/Validation-PaRMMoSaHN), a genome-scale metabolic model of an organism or community that the file does not name: 6 reactions and 3 genes.

- D-glucose-6-phosphate ⇌ D-fructose-6-phosphate in the cytosol. D-glucose-6-phosphate aldose-ketose-isomerase (EC 5.3.1.9), encoded by OCPOBL_16605 or OCPOBL_20340.
- L-Glutamine + D-fructose-6-phosphate ⇌ L-Glutamate + D-Glucosamine phosphate in the cytosol. L-glutamine:D-fructose-6-phosphate isomerase (deaminating) (EC 2.6.1.16, 5.3.1.19), encoded by OCPOBL_27280.
- L-Glutamine + 6-O-phosphonato-beta-D-fructofuranose ⇌ L-Glutamate + D-Glucosamine phosphate in the cytosol. L-glutamine:D-fructose-6-phosphate isomerase (deaminating) (EC 2.6.1.16, 5.3.1.19), encoded by OCPOBL_27280.
- beta-D-Glucose 6-phosphate ⇌ D-fructose-6-phosphate in the cytosol. beta-D-Glucose 6-phosphate ketol-isomerase (EC 5.3.1.9), encoded by OCPOBL_16605 or OCPOBL_20340.
- D-glucose-6-phosphate ⇌ beta-D-Glucose 6-phosphate in the cytosol. alpha-D-Glucose 6-phosphate ketol-isomerase (EC 5.3.1.9), encoded by OCPOBL_16605 or OCPOBL_20340.
- 6-O-phosphonato-alpha-D-glucopyranose ⇌ 6-O-phosphonato-beta-D-fructofuranose in the cytosol. alpha-D-Glucose 6-phosphate ketol-isomerase (EC 5.3.1.9), encoded by OCPOBL_16605 or OCPOBL_20340.

Genes: OCPOBL_27280, OCPOBL_16605, OCPOBL_20340

Subsystem: UDP-N-acetyl-D-galactosamine biosynthesis III